AGORA2 Clostridium botulinum NCTC 2916: Pyruvate metabolism
Organism: Clostridium botulinum NCTC 2916
21 reactions and 37 genes.

- Aminoacetaldehyde + Water + Nicotinamide adenine dinucleotide <=> Glycine + 2 proton + Nicotinamide adenine dinucleotide - reduced in the cytosol. aldehyde dehydrogenase (aminoacetaldehyde, nad[c]) (EC 1.2.1.3), encoded by WP_003356298.1 or CBN_RS05420. MetaNetX MNXR27865.
- Acetate + ATP <=> Acetyl phosphate + ADP in the cytosol. acetate kinase (EC 2.7.2.1), encoded by WP_004440287.1 or CBN_RS15880. MetaNetX MNXR390.
- Acetyl-CoA + hydrogenphosphate <=> Acetyl phosphate + Coenzyme A in the cytosol. phosphotransacetylase (EC 2.3.1.8), encoded by CBN_RS15875 or WP_003393217.1. MetaNetX MNXR4502.
- (R)-Acetoin <=> (S)-Acetoin in the cytosol. (R)-Acetoin racemase, encoded by CBN_RS15640 or WP_004440786.1.
- D-Glyceraldehyde + proton + Nicotinamide adenine dinucleotide - reduced <=> Glycerol + Nicotinamide adenine dinucleotide in the cytosol. alcohol dehydrogenase (glycerol) (EC 1.1.1.1), encoded by WP_003358794.1 or CBN_RS01460 or WP_003358495.1. MetaNetX MNXR68334.
- butanol + Nicotinamide adenine dinucleotide <=> Butanal + proton + Nicotinamide adenine dinucleotide - reduced in the cytosol. alcohol dehydrogenase (butanol) (EC 1.1.1.-), encoded by unknown gene and (CBN_RS13095 or WP_003358614.1). MetaNetX MNXR15352.
- proton + Nicotinamide adenine dinucleotide - reduced + Propanal <=> Nicotinamide adenine dinucleotide + 1-Propanol in the cytosol. alcohol dehydrogenase Propanal, encoded by CBN_RS13180.
- 2 Ferricytochrome c + D-lactate => 2 Ferrocytochrome C + 2 proton + Pyruvate in the cytosol. D-Lactate dehydrogenase irreversible (EC 1.1.2.4, 1.1.2.5), encoded by CBN_RS08055 or CBN_RS08060. MetaNetX MNXR68632.
- Carbon dioxide + Pyruvate <=> enol-Oxaloacetate + proton in the cytosol. 2-Hydroxyethylenedicarboxylate carboxy-lyase (pyruvate-forming), encoded by WP_003356685.1.
- D-lactate + Nicotinamide adenine dinucleotide <=> proton + Nicotinamide adenine dinucleotide - reduced + Pyruvate in the cytosol. D-Lactate Dehydrogenase (EC 1.1.1.28), encoded by (CBN_RS08060 or CBN_RS08055) or (CBN_RS08060 or CBN_RS08055). Rhea 16372; KEGG R00704; MetaNetX MNXR101037.
- Coenzyme A + Pyruvate => Acetyl-CoA + Formate in the cytosol. pyruvate formate lyase (EC 2.3.1.54), encoded by (CBN_RS08660 or CBN_RS11800 or CBN_RS08495) or (CBN_RS08655 or CBN_RS11795 or CBN_RS08500). MetaNetX MNXR4175.
- Acetaldehyde + Coenzyme A + Nicotinamide adenine dinucleotide <=> Acetyl-CoA + proton + Nicotinamide adenine dinucleotide - reduced in the cytosol. acetaldehyde dehydrogenase (acetylating) (EC 1.2.1.10), encoded by WP_003358350.1 or (CBN_RS11805 or WP_003358247.1 or CBN_RS01460 or CBN_RS11750). MetaNetX MNXR353.
- Acetyl-CoA + Carboxybiotin-carboxyl-carrier protein => Holocarboxylase (biotin covalent bound to Lys residue of apoC) + Malonyl-CoA in the cytosol. Acetyl-CoA:carbon-dioxide ligase (ADP-forming) (EC 6.4.1.2), encoded by CBN_RS17910 and CBN_RS17915. MetaNetX MNXR48676.
- Acetyl-CoA + Carbon dioxide + Reduced ferredoxin <=> Coenzyme A + Oxidized ferredoxin + proton + Pyruvate in the cytosol. Pyruvate-flavodoxin oxidoreductase (EC 1.2.7.-) (EC 1.2.7.1), encoded by CBN_RS16720 or CBN_RS05845. MetaNetX MNXR84837.
- L-lactate => Acetaldehyde + Formate in the cytosol. S lactate acetaldehyde lyase formate forming, encoded by CBN_RS13760.
- D-lactate + Ubiquinone-8 => Pyruvate + Ubiquinol-8 in the cytosol. D-lactate dehydrogenase (EC 1.1.2.4), encoded by CBN_RS08060 or CBN_RS08055. MetaNetX MNXR69308.
- 2 Ferricytochrome c + L-lactate => 2 Ferrocytochrome C + 2 proton + Pyruvate in the cytosol. L-Lactate dehydrogenase, irreversible, encoded by CBN_RS13545 or WP_003358650.1.
- L-lactate + Ubiquinone-8 => Pyruvate + Ubiquinol-8 in the cytosol. L-Lactate dehydrogenase (ubiquinone) (EC 1.1.2.3), encoded by CBN_RS13545 or WP_003358650.1. MetaNetX MNXR55668.
- L-lactate + Menaquinone 8 => Menaquinol 8 + Pyruvate in the cytosol. L-Lactate dehydrogenase (menaquinone) (EC 1.1.2.3), encoded by WP_003358650.1 or CBN_RS13545. MetaNetX MNXR69304.
- L-malate + Nicotinamide adenine dinucleotide phosphate => Carbon dioxide + Nicotinamide adenine dinucleotide phosphate - reduced + Pyruvate in the cytosol. Malic Enzyme (NADP) (EC 1.1.1.40), encoded by CBN_RS00760. Rhea 18256; KEGG R00216; MetaNetX MNXR101443.
- Acetate + Diphosphate => Acetyl phosphate + hydrogenphosphate in the cytosol. Pyrophosphate:acetate phosphotransferase, encoded by WP_003395716.1 or CBN_RS15175. MetaNetX MNXR8294.

Genes: WP_003356685.1, WP_003356298.1, CBN_RS05420, WP_003358350.1, CBN_RS11805, WP_003358247.1, CBN_RS01460, CBN_RS11750, CBN_RS17910, CBN_RS17915, WP_004440287.1, CBN_RS15880, CBN_RS15640, WP_004440786.1, WP_003358794.1, WP_003358495.1, CBN_RS13095, WP_003358614.1, CBN_RS13180, CBN_RS08055, CBN_RS08060, CBN_RS13760, CBN_RS13545, WP_003358650.1, CBN_RS00760, CBN_RS08660, CBN_RS11800, CBN_RS08495, CBN_RS08655, CBN_RS11795, CBN_RS08500, CBN_RS16720, CBN_RS05845, WP_003395716.1, CBN_RS15175, CBN_RS15875, WP_003393217.1